One subsystem of DP (cumbof/muODE), a genome-scale metabolic model of an organism or community that the file does not name: 5 reactions and 1 gene.

1. GTP 7,8-8,9-dihydrolase, EC 3.5.4.16
   H2O + GTP -> 2 H+ + Formate + 7,8-Dihydroneopterin 3'-triphosphate  (cytosol)
   Genes: DS996356_1_130

2. formamidopyrimidine nucleoside triphosphate amidohydrolase, EC 3.5.4.16
   H2O + Formamidopyrimidine nucleoside triphosphate <-> H+ + Formate + 2,5-Diaminopyrimidine nucleoside triphosphate  (cytosol)
   Genes: DS996356_1_130

3. 2,5-Diaminopyrimidine nucleoside triphosphate mutase, EC 3.5.4.16
   2,5-Diaminopyrimidine nucleoside triphosphate <-> 2,5-Diamino-6-(5'-triphosphoryl-3',4'-trihydroxy-2'-oxopentyl)- amino-4-oxopyrimidine  (cytosol)
   Genes: DS996356_1_130

4. 2-Amino-4-hydroxy-6-(erythro-1,2,3-trihydroxypropyl) dihydropteridine triphosphate hydrolase, EC 3.5.4.16
   2,5-Diamino-6-(5'-triphosphoryl-3',4'-trihydroxy-2'-oxopentyl)- amino-4-oxopyrimidine -> H2O + 7,8-Dihydroneopterin 3'-triphosphate  (cytosol)
   Genes: DS996356_1_130

5. GTP 8,9-hydrolase, EC 3.5.4.16
   H2O + GTP -> H+ + Formamidopyrimidine nucleoside triphosphate  (cytosol)
   Genes: DS996356_1_130

Subsystem: erythro-tetrahydrobiopterin biosynthesis I